One subsystem of CFT073 (PaulineGHG/aucomana), a genome-scale metabolic model of an organism or community that the file does not name: 11 reactions and 27 genes.

reaction | equation | compartment | EC | gene rule | PMID
Enolase | 2-phospho-D-glycerate <-> H2O + phosphoenolpyruvate | cytosol | - | (c1971) or (c3344) or (c4920) | -
Pyruvate kinase I | H+ + phosphoenolpyruvate + ADP -> pyruvate + ATP | cytosol | - | (c2268) or (c2071) | -
Probable phosphoglycerate mutase 2 | 2-phospho-D-glycerate <-> 3-phospho-D-glycerate | cytosol | - | (c4438) or (c0831) or (c5482) | -
Phosphoglycerate kinase | 3-phospho-D-glycerate + ATP <-> 3-phospho-D-glyceroyl phosphate + ADP | cytosol | - | c3504 | -
Glyceraldehyde 3-phosphate dehydrogenase A | D-glyceraldehyde 3-phosphate + phosphate + NAD+ <-> H+ + 3-phospho-D-glyceroyl phosphate + NADH | cytosol | - | (c1843) or (c2184) | -
Probable phosphoglycerate mutase 2 | 2-phospho-D-glycerate <-> 3-phospho-D-glycerate | cytosol | - | (c0831) or (c5482) or (c4438) | -
Glucokinase | D-glucopyranose + ATP -> D-glucopyranose 6-phosphate + ADP + H+ | cytosol | - | (c1394) or (c1657) or (c2927) or (c3976) or (c1658) or (c0751) or (c1985) | -
Glucose-6-phosphate isomerase | D-glucopyranose 6-phosphate <-> β-D-fructofuranose 6-phosphate | cytosol | - | c4991 | -
6-phosphofructokinase isozyme 2 | ATP + β-D-fructofuranose 6-phosphate -> H+ + ADP + β-D-fructose 1,6-bisphosphate | cytosol | - | (c4867) or (c2121) | -
Fructose-bisphosphate aldolase class II | β-D-fructose 1,6-bisphosphate <-> glycerone phosphate + D-glyceraldehyde 3-phosphate | cytosol | - | (c3503) or (c4284) or (c2623) or (c4483) or (c2177) | -
Triosephosphate isomerase | D-glyceraldehyde 3-phosphate <-> glycerone phosphate | cytosol | - | c4871 | -

Subsystem: glycolysis III (from glucose)